One subsystem of KBase model GCF_000172635.2, a genome-scale metabolic model of Alteromonas macleodii ATCC 27126: 18 reactions and 16 genes.
The model file names no subsystems; reactions are grouped by the subsystem or pathway that their identifiers have in BiGG, VMH, KEGG or MetaCyc, so a group may be only a fragment of its pathway.

- ATP + Shikimate ⇌ ADP + H+ + 3-phosphoshikimate in the cytosol. ATP:shikimate 3-phosphotransferase (EC 2.7.1.71), encoded by MASE_RS01705.
- Phosphoenolpyruvate + 3-phosphoshikimate ⇌ Phosphate + 5-O--1-Carboxyvinyl-3-phosphoshikimate in the cytosol. Phosphoenolpyruvate:3-phosphoshikimate 5-O-(1-carboxyvinyl)-transferase (EC 2.5.1.19), encoded by MASE_RS10120.
- 5-O--1-Carboxyvinyl-3-phosphoshikimate → Phosphate + Chorismate in the cytosol. 5-O-(1-Carboxyvinyl)-3-phosphoshikimate phosphate-lyase (chorismate-forming) (EC 4.2.3.5), encoded by MASE_RS05500.
- L-Glutamine + Chorismate → Pyruvate + L-Glutamate + H+ + Anthranilate in the cytosol. Chorismate pyruvate-lyase (amino-accepting) (EC 4.1.3.27), encoded by MASE_RS06470 and MASE_RS06465.
- Anthranilate + PRPP → PPi + H+ + N-5-phosphoribosyl-anthranilate in the cytosol. N-(5-Phospho-D-ribosyl)anthranilate:pyrophosphate phosphoribosyl-transferase (EC 2.4.2.18), encoded by MASE_RS06460.
- N-5-phosphoribosyl-anthranilate ⇌ 1-(2-carboxyphenylamino)-1-deoxyribulose 5-phosphate in the cytosol. N-(5-Phospho-beta-D-ribosyl)anthranilate ketol-isomerase (EC 5.3.1.24), encoded by MASE_RS06455.
- H+ + 1-(2-carboxyphenylamino)-1-deoxyribulose 5-phosphate → H2O + CO2 + Indoleglycerol phosphate in the cytosol. 1-(2-Carboxyphenylamino)-1-deoxy-D-ribulose-5-phosphate carboxy-lyase(cyclizing) (EC 4.1.1.48), encoded by MASE_RS06455.
- Indoleglycerol phosphate ⇌ Glyceraldehyde3-phosphate + indol in the cytosol. (1S,2R)-1-C-(indol-3-yl)glycerol 3-phosphate D-glyceraldehyde-3-phosphate-lyase (EC 4.1.2.8, 4.2.1.20), encoded by MASE_RS06450 and MASE_RS06445.
- L-Serine + indol → H2O + L-Tryptophan in the cytosol. L-serine hydro-lyase (adding indole; L-tryptophan-forming) (EC 4.2.1.122, 4.2.1.20), encoded by MASE_RS06450 and MASE_RS06445.
- NH3 + Chorismate → H2O + Pyruvate + H+ + Anthranilate in the cytosol. chorismate pyruvate-lyase (amino-accepting; anthranilate-forming) (EC 4.1.3.27), encoded by MASE_RS06470 and MASE_RS06465.
- Chorismate → Prephenate in the cytosol. Chorismate pyruvatemutase (EC 5.4.99.5), no gene assigned.
- NAD + Prephenate → NADH + CO2 + p-hydroxyphenylpyruvate in the cytosol. Prephenate:NAD+ oxidoreductase(decarboxylating) (EC 1.3.1.12), encoded by MASE_RS05900.
- NADP + Prephenate → NADPH + CO2 + p-hydroxyphenylpyruvate in the cytosol. Prephenate:NADP+ oxidoreductase(decarboxylating) (EC 1.3.1.13), encoded by MASE_RS05900.
- H+ + Prephenate → H2O + CO2 + Phenylpyruvate in the cytosol. prephenate hydro-lyase (decarboxylating; phenylpyruvate-forming) (EC 4.2.1.51, 4.2.1.91), encoded by MASE_RS05930.
- NADP + Shikimate ⇌ NADPH + H+ + 3-Dehydroshikimate in the cytosol. Shikimate:NADP+ 3-oxidoreductase (EC 1.1.1.25, 1.1.1.282), encoded by MASE_RS00155.
- H2O + Phosphoenolpyruvate + D-Erythrose4-phosphate → Phosphate + DAHP in the cytosol. Phosphoenolpyruvate:D-erythrose-4-phosphate C-(1-carboxyvinyl)transferase (phosphate hydrolysing, 2-carboxy-2-oxoethyl-forming) (EC 2.5.1.54, 4.1.2.15), encoded by MASE_RS05895 and MASE_RS06285.
- DAHP → Phosphate + 5-Dehydroquinate in the cytosol. 2-Dehydro-3-deoxy-D-arabino-heptonate 7-phosphate phosphate-lyase (cyclyzing) (EC 4.2.3.4), encoded by MASE_RS01700.
- 5-Dehydroquinate → H2O + 3-Dehydroshikimate in the cytosol. 3-Dehydroquinate hydro-lyase (EC 4.2.1.10), encoded by MASE_RS18750.

Subsystem: Phenylalanine, tyrosine and tryptophan biosynthesis